iEcolC_1368 (pascalaldo/bigg_models_data): Methylglyoxal Metabolism
Organism: an organism or community that the file does not name
9 reactions and 8 genes.
The model file names no subsystems; reactions are grouped by the subsystem or pathway that their identifiers have in BiGG, VMH, KEGG or MetaCyc, so a group may be only a fragment of its pathway.

1. Aminoacetone:oxygen oxidoreductase(deaminating)(flavin-containing) (AACTOOR), EC 1.4.3.21, 1.4.3.4, 1.4.3.6
   Aminoacetone + H2O + O2 → Hydrogen peroxide + Methylglyoxal + Ammonium  (cytosol)

2. aldose reductase (methylglyoxal) (ALR2), EC 1.1.1, 1.1.1.-
   H+ + Methylglyoxal + NADPH → Acetol + NADP+  (cytosol)
   Genes: EcolC_0684 or EcolC_3458 or EcolC_1851 or EcolC_0693

3. glyoxalase III (GLYOX3), EC 4.2.1.130
   H2O + Methylglyoxal → H+ + D-Lactate  (cytosol)

4. D-Lactaldehyde:NAD+ 1-oxidoreductase (LALDO2x), EC 1.1.1.78, 1.1.1.79
   H+ + Methylglyoxal + NADH → D-Lactaldehyde + NAD+  (cytosol)
   Genes: EcolC_4070

5. lacaldehyde reductase (R-propane-1,2-diol forming) (LCARR), EC 1.1.1.77
   H+ + D-Lactaldehyde + NADH ⇌ (R)-Propane-1,2-diol + NAD+  (cytosol)

6. L-Lactaldehyde:NADP+ 1-oxidoreductase (LALDO3), EC 1.1.1.283, 1.2.1.49
   H+ + Methylglyoxal + NADPH → L-Lactaldehyde + NADP+  (cytosol)

7. lactoylglutathione lyase (LGTHL), EC 4.4.1.5
   Reduced glutathione + Methylglyoxal → (R)-S-Lactoylglutathione  (cytosol)
   Genes: EcolC_1978

8. hydroxyacylglutathione hydrolase (GLYOX), EC 3.1.2.6
   H2O + (R)-S-Lactoylglutathione → Reduced glutathione + H+ + D-Lactate  (cytosol)
   Genes: EcolC_3453

9. methylglyoxal synthase (MGSA), EC 4.2.3.3
   Dihydroxyacetone phosphate → Methylglyoxal + Phosphate  (cytosol)
   Genes: EcolC_2633

Genes: EcolC_0684, EcolC_3458, EcolC_1851, EcolC_0693, EcolC_3453, EcolC_4070, EcolC_1978, EcolC_2633